A KEGG organism pathway
Organism: Tateyamaria omphalii (Prokaryotes > Bacteria > Alphaproteobacteria > Tateyamaria) (part 2 of 2)
Derived from the reference map by orthology, which does not show that the pathway is active here.

Reaction sequence 12 (genes listed for only part of it):
Step 2: Malonyl-[acp] methyl ester => 3-Ketoglutaryl-[acp] methyl ester. Malonyl-[acp] methyl ester + Malonyl-[acyl-carrier protein] <=> 3-Ketoglutaryl-[acp] methyl ester + CO2 + Acyl-carrier protein (R10115, EC 2.3.1.179, 2.3.1.41). Catalysed by 3-oxoacyl-[acyl-carrier-protein] synthase I: BWR18_03400; 3-oxoacyl-[acyl-carrier-protein] synthase II: BWR18_05180.
Step 3: 3-Ketoglutaryl-[acp] methyl ester => 3-Hydroxyglutaryl-[acp] methyl ester. 3-Ketoglutaryl-[acp] methyl ester + NADPH + H+ <=> 3-Hydroxyglutaryl-[acp] methyl ester + NADP+ (R10116, EC 1.1.1.100). Catalysed by 3-oxoacyl-[acyl-carrier protein] reductase: BWR18_00165, BWR18_05165, BWR18_08630, BWR18_10235, fabG (BWR18_20320).
Step 4: 3-Hydroxyglutaryl-[acp] methyl ester => Enoylglutaryl-[acp] methyl ester. 3-Hydroxyglutaryl-[acp] methyl ester <=> Enoylglutaryl-[acp] methyl ester + H2O (R10117, EC 4.2.1.59). Catalysed by 3-hydroxyacyl-[acyl-carrier-protein] dehydratase: BWR18_06175.
Step 5: Enoylglutaryl-[acp] methyl ester => Glutaryl-[acp] methyl ester. Enoylglutaryl-[acp] methyl ester + NADPH + H+ <=> Glutaryl-[acp] methyl ester + NADP+ (R10118, EC 1.3.1.10). Catalysed by enoyl-[acyl-carrier protein] reductase I: BWR18_03395, BWR18_08260, BWR18_19545.
Step 6: Glutaryl-[acp] methyl ester => 3-Ketopimeloyl-[acp] methyl ester. Glutaryl-[acp] methyl ester + Malonyl-[acyl-carrier protein] <=> 3-Ketopimeloyl-[acp] methyl ester + CO2 + Acyl-carrier protein (R10119, EC 2.3.1.179, 2.3.1.41). Catalysed by 3-oxoacyl-[acyl-carrier-protein] synthase I: BWR18_03400; 3-oxoacyl-[acyl-carrier-protein] synthase II: BWR18_05180.
Step 7: 3-Ketopimeloyl-[acp] methyl ester => 3-Hydroxypimeloyl-[acp] methyl ester. 3-Ketopimeloyl-[acp] methyl ester + NADPH + H+ <=> 3-Hydroxypimeloyl-[acp] methyl ester + NADP+ (R10120, EC 1.1.1.100). Catalysed by 3-oxoacyl-[acyl-carrier protein] reductase: BWR18_00165, BWR18_05165, BWR18_08630, BWR18_10235, fabG.
Step 8: 3-Hydroxypimeloyl-[acp] methyl ester => Enoylpimeloyl-[acp] methyl ester. 3-Hydroxypimeloyl-[acp] methyl ester <=> Enoylpimeloyl-[acp] methyl ester + H2O (R10121, EC 4.2.1.59). Catalysed by 3-hydroxyacyl-[acyl-carrier-protein] dehydratase: BWR18_06175.
Step 9: Enoylpimeloyl-[acp] methyl ester => Pimeloyl-[acyl-carrier protein] methyl ester. Enoylpimeloyl-[acp] methyl ester + NADPH + H+ <=> Pimeloyl-[acyl-carrier protein] methyl ester + NADP+ (R10122, EC 1.3.1.10). Catalysed by enoyl-[acyl-carrier protein] reductase I: BWR18_03395, BWR18_08260, BWR18_19545.
Step 10: Pimeloyl-[acyl-carrier protein] methyl ester => Pimeloyl-[acyl-carrier protein]. Reaction R09725. No gene is listed for this step.

Reaction sequence 13:
Step 1: L-Glutamine => Carbamoyl phosphate. 2 ATP + L-Glutamine + HCO3- + H2O <=> 2 ADP + Orthophosphate + L-Glutamate + Carbamoyl phosphate (R00575, EC 6.3.5.5). Catalysed by carbamoyl-phosphate synthase large subunit: BWR18_02985; carbamoyl-phosphate synthase small subunit: BWR18_05025.
Step 2: Carbamoyl phosphate => N-Carbamoyl-L-aspartate. Carbamoyl phosphate + L-Aspartate <=> Orthophosphate + N-Carbamoyl-L-aspartate (R01397, EC 2.1.3.2). Catalysed by aspartate carbamoyltransferase catalytic subunit: BWR18_11915.
Step 3: N-Carbamoyl-L-aspartate => (S)-Dihydroorotate. (S)-Dihydroorotate + H2O <=> N-Carbamoyl-L-aspartate (R01993, EC 3.5.2.3). Catalysed by dihydroorotase: BWR18_08475, BWR18_11930.
Step 4: (S)-Dihydroorotate => Orotate. (S)-Dihydroorotate + Quinone <=> Orotate + Hydroquinone (R01868, EC 1.3.5.2). Catalysed by dihydroorotate dehydrogenase: BWR18_03210.
Step 5: Orotate + 5-Phospho-alpha-D-ribose 1-diphosphate => Orotidine 5'-phosphate. Orotidine 5'-phosphate + Diphosphate <=> Orotate + 5-Phospho-alpha-D-ribose 1-diphosphate (R01870, EC 2.4.2.10). Catalysed by orotate phosphoribosyltransferase: BWR18_08480.
Step 6: Orotidine 5'-phosphate => UMP. Orotidine 5'-phosphate <=> UMP + CO2 (R00965, EC 4.1.1.23). Catalysed by orotidine-5'-phosphate decarboxylase: BWR18_18420.

Reaction sequence 14 (genes listed for only part of it):
Step 1: Chorismate <=> 4-Hydroxybenzoate. Reaction R01302. No gene is listed for this step.
Step 2: 4-Hydroxybenzoate + all-trans-Polyprenyl diphosphate => 4-Hydroxy-3-polyprenylbenzoate. all-trans-Polyprenyl diphosphate + 4-Hydroxybenzoate <=> 4-Hydroxy-3-polyprenylbenzoate + Diphosphate (R05000, EC 2.5.1.39). Catalysed by 4-hydroxybenzoate polyprenyltransferase: BWR18_11995.
Step 3: 4-Hydroxy-3-polyprenylbenzoate => 2-Polyprenylphenol. Reaction R04985. No gene is listed for this step.
Step 4: 2-Polyprenylphenol => 2-Polyprenyl-6-hydroxyphenol. Reaction R08768. No gene is listed for this step.
Step 5: 2-Polyprenyl-6-hydroxyphenol => 2-Polyprenyl-6-methoxyphenol. 2-Polyprenyl-6-hydroxyphenol + S-Adenosyl-L-methionine <=> 2-Polyprenyl-6-methoxyphenol + S-Adenosyl-L-homocysteine (R08769, EC 2.1.1.222). Catalysed by 2-polyprenyl-6-hydroxyphenyl methylase / 3-demethylubiquinone-9 3-methyltransferase: BWR18_07280, BWR18_16750.
Step 6: 2-Polyprenyl-6-methoxyphenol => 2-Methoxy-6-all-trans-polyprenyl-1,4-benzoquinol. 2-Polyprenyl-6-methoxyphenol + Oxygen <=> 2-Methoxy-6-all-trans-polyprenyl-1,4-benzoquinol + H2O (R12658, EC 1.14.13.-). Catalysed by 2-octaprenyl-6-methoxyphenol hydroxylase: BWR18_05005, BWR18_17835.
Step 7: 2-Methoxy-6-all-trans-polyprenyl-1,4-benzoquinol => 5-Methoxy-2-methyl-3-(all-trans-polyprenyl)benzene-1,4-diol. S-Adenosyl-L-methionine + 2-Methoxy-6-all-trans-polyprenyl-1,4-benzoquinol <=> S-Adenosyl-L-homocysteine + 5-Methoxy-2-methyl-3-(all-trans-polyprenyl)benzene-1,4-diol (R09737, EC 2.1.1.201). Catalysed by demethylmenaquinone methyltransferase / 2-methoxy-6-polyprenyl-1,4-benzoquinol methylase: BWR18_16285.
Step 8: 5-Methoxy-2-methyl-3-(all-trans-polyprenyl)benzene-1,4-diol => 3-Demethylubiquinol. Reaction R12067. No gene is listed for this step.
Step 9: 3-Demethylubiquinol => Ubiquinol. S-Adenosyl-L-methionine + 3-Demethylubiquinol <=> S-Adenosyl-L-homocysteine + Ubiquinol (R12657, EC 2.1.1.64). Catalysed by 2-polyprenyl-6-hydroxyphenyl methylase / 3-demethylubiquinone-9 3-methyltransferase: BWR18_07280, BWR18_16750.

Reaction sequence 15 (genes listed for only part of it):
Step 1: D-Erythrose 4-phosphate <=> 4-Phospho-D-erythronate. Reaction R01825. No gene is listed for this step.
Step 2: 4-Phospho-D-erythronate <=> 2-Oxo-3-hydroxy-4-phosphobutanoate. Reaction R04210. No gene is listed for this step.
Step 3: 2-Oxo-3-hydroxy-4-phosphobutanoate <=> O-Phospho-4-hydroxy-L-threonine. O-Phospho-4-hydroxy-L-threonine + 2-Oxoglutarate <=> 2-Oxo-3-hydroxy-4-phosphobutanoate + L-Glutamate (R05085, EC 2.6.1.52). Catalysed by phosphoserine aminotransferase: BWR18_16235.
Step 4: O-Phospho-4-hydroxy-L-threonine => 2-Amino-3-oxo-4-phosphonooxybutyrate. O-Phospho-4-hydroxy-L-threonine + NAD+ <=> 2-Amino-3-oxo-4-phosphonooxybutyrate + NADH + H+ (R05681, EC 1.1.1.262). Catalysed by 4-hydroxythreonine-4-phosphate dehydrogenase: BWR18_06330.
Step 5: 2-Amino-3-oxo-4-phosphonooxybutyrate => 3-Amino-2-oxopropyl phosphate. 2-Amino-3-oxo-4-phosphonooxybutyrate <=> 3-Amino-2-oxopropyl phosphate + CO2 (R07406, EC 1.1.1.262). Catalysed by 4-hydroxythreonine-4-phosphate dehydrogenase: BWR18_06330.
Step 6: 3-Amino-2-oxopropyl phosphate => Pyridoxine phosphate. 3-Amino-2-oxopropyl phosphate + 1-Deoxy-D-xylulose 5-phosphate <=> Pyridoxine phosphate + Orthophosphate + 2 H2O (R05838, EC 2.6.99.2). Catalysed by pyridoxine 5-phosphate synthase: BWR18_13645.
Step 7: Pyridoxine phosphate => Pyridoxal phosphate. Pyridoxine phosphate + Oxygen <=> Hydrogen peroxide + Pyridoxal phosphate (R00278, EC 1.4.3.5). Catalysed by pyridoxamine 5'-phosphate oxidase: BWR18_06885, BWR18_08255.

Reaction sequence 16 (genes listed for only part of it):
Step 1: L-Tryptophan => L-Formylkynurenine. L-Tryptophan + Oxygen <=> L-Formylkynurenine (R00678, EC 1.13.11.11). Catalysed by tryptophan 2,3-dioxygenase: BWR18_02410.
Step 2: L-Formylkynurenine => L-Kynurenine. L-Formylkynurenine + H2O <=> Formate + L-Kynurenine (R01959, EC 3.5.1.9). Catalysed by arylformamidase: BWR18_15045.
Step 3: L-Kynurenine => 3-Hydroxy-L-kynurenine. Reaction R01960. No gene is listed for this step.
Step 4: 3-Hydroxy-L-kynurenine => 3-Hydroxyanthranilate. 3-Hydroxy-L-kynurenine + H2O <=> 3-Hydroxyanthranilate + L-Alanine (R02668, EC 3.7.1.3). Catalysed by kynureninase: BWR18_02415.
Step 5: 3-Hydroxyanthranilate => 2-Amino-3-carboxymuconate semialdehyde. Reaction R02665. No gene is listed for this step.
Step 6: 2-Amino-3-carboxymuconate semialdehyde => Quinolinate. Quinolinate + H2O <=> 2-Amino-3-carboxymuconate semialdehyde (R04293). Non-enzymatic.
Step 7: Quinolinate => Nicotinate D-ribonucleotide. Reaction R03348. No gene is listed for this step.
Step 8: Nicotinate D-ribonucleotide => Deamino-NAD+. ATP + Nicotinate D-ribonucleotide <=> Diphosphate + Deamino-NAD+ (R03005, EC 2.7.7.18). Catalysed by nicotinate-nucleotide adenylyltransferase: BWR18_19160.
Step 9: Deamino-NAD+ => NAD+. ATP + Deamino-NAD+ + Ammonia <=> AMP + Diphosphate + NAD+ (R00189, EC 6.3.1.5). Catalysed by NAD+ synthase: BWR18_19015.

Reaction sequence 17 (genes listed for only part of it):
Step 1: UMP <=> UDP. Reaction R00158. No gene is listed for this step.
Step 2: UDP <=> UTP. ATP + UDP <=> ADP + UTP (R00156, EC 2.7.4.6). Catalysed by nucleoside-diphosphate kinase: BWR18_06385.
Step 3: UTP => CTP. ATP + UTP + Ammonia <=> ADP + Orthophosphate + CTP (R00571, EC 6.3.4.2). Catalysed by CTP synthase: BWR18_04685. Alternatively: ATP + UTP + L-Glutamine + H2O <=> ADP + Orthophosphate + CTP + L-Glutamate (R00573, EC 6.3.4.2). Catalysed by CTP synthase: BWR18_04685.
Step 4: CTP <=> CDP. ATP + CDP <=> ADP + CTP (R00570, EC 2.7.4.6). Catalysed by nucleoside-diphosphate kinase: BWR18_06385.

Reaction sequence 18 (genes listed for only part of it):
Step 1: L-Valine <=> 3-Methyl-2-oxobutanoic acid. L-Valine + 2-Oxoglutarate <=> 3-Methyl-2-oxobutanoic acid + L-Glutamate (R01214, EC 2.6.1.42). Catalysed by branched-chain amino acid aminotransferase: BWR18_01215, BWR18_06415, BWR18_16115.
Step 2: 3-Methyl-2-oxobutanoic acid => 2-Dehydropantoate. 5,10-Methylenetetrahydrofolate + 3-Methyl-2-oxobutanoic acid + H2O <=> Tetrahydrofolate + 2-Dehydropantoate (R01226, EC 2.1.2.11). Catalysed by 3-methyl-2-oxobutanoate hydroxymethyltransferase: BWR18_20385.
Step 3: 2-Dehydropantoate => (R)-Pantoate. (R)-Pantoate + NADP+ <=> 2-Dehydropantoate + NADPH + H+ (R02472, EC 1.1.1.169). Catalysed by 2-dehydropantoate 2-reductase: BWR18_01390.
Step 4: New starting compound: L-Aspartate => beta-Alanine. Reaction R00489. No gene is listed for this step.
Step 5: (R)-Pantoate + beta-Alanine => Pantothenate. ATP + (R)-Pantoate + beta-Alanine <=> AMP + Diphosphate + Pantothenate (R02473, EC 6.3.2.1). Catalysed by pantoate--beta-alanine ligase: BWR18_20390.

Further reactions:
* 4-Amino-2-methyl-5-(phosphooxymethyl)pyrimidine => 4-Amino-5-hydroxymethyl-2-methylpyrimidine diphosphate. ATP + 4-Amino-2-methyl-5-(phosphooxymethyl)pyrimidine <=> ADP + 4-Amino-5-hydroxymethyl-2-methylpyrimidine diphosphate (R04509, EC 2.7.4.7). Catalysed by hydroxymethylpyrimidine/phosphomethylpyrimidine kinase: BWR18_00170.
* 4-Amino-5-hydroxymethyl-2-methylpyrimidine diphosphate + 2-(2-Carboxy-4-methylthiazol-5-yl)ethyl phosphate => Thiamin monophosphate. 4-Amino-5-hydroxymethyl-2-methylpyrimidine diphosphate + 2-(2-Carboxy-4-methylthiazol-5-yl)ethyl phosphate <=> Thiamin monophosphate + Diphosphate + CO2 (R10712, EC 2.5.1.3). Catalysed by thiamine-phosphate pyrophosphorylase: BWR18_00175, BWR18_07610.
* Demethylmenaquinol => Menaquinol. Demethylmenaquinol + S-Adenosyl-L-methionine <=> Menaquinol + S-Adenosyl-L-homocysteine (R09736, EC 2.1.1.163). Catalysed by demethylmenaquinone methyltransferase / 2-methoxy-6-polyprenyl-1,4-benzoquinol methylase: BWR18_16285.
* Coproporphyrin III => Fe-coproporphyrin III. Fe-coproporphyrin III + 2 H+ <=> Coproporphyrin III + Fe2+ (R11329, EC 4.99.1.9). Catalysed by protoporphyrin/coproporphyrin ferrochelatase: BWR18_16720.
* Glycine => Iminoglycine. Glycine + Oxygen <=> Iminoglycine + Hydrogen peroxide (R07463, EC 1.4.3.19). Catalysed by glycine oxidase: BWR18_14690.
* Glycine => 5-Aminolevulinate. Succinyl-CoA + Glycine <=> 5-Aminolevulinate + CoA + CO2 (R00830, EC 2.3.1.37). Catalysed by 5-aminolevulinate synthase: BWR18_05770, BWR18_20135.
* Sirohydrochlorin => Siroheme. Siroheme + 2 H+ <=> Fe2+ + Sirohydrochlorin (R02864, EC 4.99.1.4). Catalysed by uroporphyrin-III C-methyltransferase / precorrin-2 dehydrogenase / sirohydrochlorin ferrochelatase: BWR18_05575, BWR18_12295.
* 7,8-Dihydroneopterin => 6-(Hydroxymethyl)-7,8-dihydropterin. 7,8-Dihydroneopterin <=> Glycolaldehyde + 6-(Hydroxymethyl)-7,8-dihydropterin (R03504, EC 4.1.2.25). Catalysed by 7,8-dihydroneopterin aldolase/epimerase/oxygenase: BWR18_04950.
* 6-(Hydroxymethyl)-7,8-dihydropterin => Dihydropteroate. 6-(Hydroxymethyl)-7,8-dihydropterin + 4-Aminobenzoate <=> Dihydropteroate + H2O (R03066, EC 2.5.1.15). Catalysed by dihydropteroate synthase: BWR18_04955.
* 6-Hydroxymethyl-7,8-dihydropterin diphosphate => Dihydropteroate. 6-Hydroxymethyl-7,8-dihydropterin diphosphate + 4-Aminobenzoate <=> Diphosphate + Dihydropteroate (R03067, EC 2.5.1.15). Catalysed by dihydropteroate synthase: BWR18_04955.
* Dihydropteroate => Dihydrofolate. ATP + Dihydropteroate + L-Glutamate <=> ADP + Orthophosphate + Dihydrofolate (R02237, EC 6.3.2.12, 6.3.2.17). Catalysed by dihydrofolate synthase / folylpolyglutamate synthase: BWR18_17070.
* D-Glucose 1-phosphate => UDP-glucose. UTP + D-Glucose 1-phosphate <=> Diphosphate + UDP-glucose (R00289, EC 2.7.7.9). Catalysed by UTP--glucose-1-phosphate uridylyltransferase: BWR18_16865.
* UDP-glucose => UDP-glucuronate. UDP-glucose + H2O + 2 NAD+ <=> UDP-glucuronate + 2 NADH + 2 H+ (R00286, EC 1.1.1.22). Catalysed by UDPglucose 6-dehydrogenase: BWR18_21185.
* L-Gulonate => L-Gulono-1,4-lactone. L-Gulono-1,4-lactone + H2O <=> L-Gulonate (R02933, EC 3.1.1.17). Catalysed by gluconolactonase: BWR18_19910.
* Thiamine => Thiamin diphosphate. ATP + Thiamine <=> AMP + Thiamin diphosphate (R00619, EC 2.7.6.2). Catalysed by thiamine pyrophosphokinase: BWR18_04740.
* 3-Sulfopyruvate => Sulfoacetaldehyde. 3-Sulfopyruvate <=> Sulfoacetaldehyde + CO2 (R05774, EC 4.1.1.79). Catalysed by sulfopyruvate decarboxylase subunit alpha: BWR18_06910; sulfopyruvate decarboxylase subunit beta: BWR18_06915.
* 3-Aminopropanal => beta-Alanine. 3-Aminopropanal + NAD+ + H2O <=> beta-Alanine + NADH + H+ (R00904, EC 1.2.1.3). Catalysed by aldehyde dehydrogenase (NAD+): BWR18_17945, BWR18_20335.
* Phylloquinone => Phylloquinol. Phylloquinone + NADH + H+ <=> Phylloquinol + NAD+ (R03816, EC 1.6.5.2). Catalysed by NAD(P)H dehydrogenase (quinone): BWR18_00800, BWR18_00805, BWR18_20365.
* Heme => Heme O. Heme + H2O + trans,trans-Farnesyl diphosphate <=> Heme O + Diphosphate (R07411, EC 2.5.1.141). Catalysed by heme o synthase: BWR18_10540.
* Heme O => Heme A. Heme O + H2O + 2 Acceptor <=> Heme A + 2 Reduced acceptor (R07412, EC 1.17.99.9). Catalysed by heme a synthase: BWR18_07600.
* GTP => 7,8-Dihydroneopterin 3'-triphosphate. GTP + H2O <=> 7,8-Dihydroneopterin 3'-triphosphate + Formate (R00424, EC 3.5.4.16). Catalysed by GTP cyclohydrolase IB: BWR18_04890.
* 4-Methyl-5-(2-phosphooxyethyl)thiazole + 4-Amino-5-hydroxymethyl-2-methylpyrimidine diphosphate => Thiamin monophosphate. 4-Amino-5-hydroxymethyl-2-methylpyrimidine diphosphate + 4-Methyl-5-(2-phosphooxyethyl)thiazole <=> Diphosphate + Thiamin monophosphate (R03223, EC 2.5.1.3). Catalysed by thiamine-phosphate pyrophosphorylase: BWR18_00175, BWR18_07610.
* Menaquinone => Menaquinol. Menaquinone + H+ + NADH <=> Menaquinol + NAD+ (R02964, EC 1.6.5.2). Catalysed by NAD(P)H dehydrogenase (quinone): BWR18_00800, BWR18_00805, BWR18_20365.
* NAD+ => NADP+. ATP + NAD+ <=> ADP + NADP+ (R00104, EC 2.7.1.23). Catalysed by NAD+ kinase: BWR18_03020.
* Tetrahydrofolate <=> THF-L-glutamate. ATP + Tetrahydrofolate + L-Glutamate <=> ADP + Orthophosphate + THF-L-glutamate (R00942, EC 6.3.2.17). Catalysed by dihydrofolate synthase / folylpolyglutamate synthase: BWR18_17070.
* UDP-glucuronate <=> UDP-D-galacturonate (R01385, EC 5.1.3.6). Catalysed by UDP-glucuronate 4-epimerase: BWR18_21180.
* 4-Amino-5-hydroxymethyl-2-methylpyrimidine => 4-Amino-2-methyl-5-(phosphooxymethyl)pyrimidine. ATP + 4-Amino-5-hydroxymethyl-2-methylpyrimidine <=> ADP + 4-Amino-2-methyl-5-(phosphooxymethyl)pyrimidine (R03471, EC 2.7.1.49). Catalysed by hydroxymethylpyrimidine/phosphomethylpyrimidine kinase: BWR18_00170.
* 5-(2-Hydroxyethyl)-4-methylthiazole => 4-Methyl-5-(2-phosphooxyethyl)thiazole. ATP + 5-(2-Hydroxyethyl)-4-methylthiazole <=> ADP + 4-Methyl-5-(2-phosphooxyethyl)thiazole (R04448, EC 2.7.1.50). Catalysed by hydroxyethylthiazole kinase: BWR18_00180.
* Enzyme N6-(dihydrolipoyl)lysine <=> Enzyme N6-(lipoyl)lysine. Enzyme N6-(dihydrolipoyl)lysine + NAD+ <=> Enzyme N6-(lipoyl)lysine + NADH + H+ (R07618, EC 1.8.1.4). Catalysed by dihydrolipoyl dehydrogenase: BWR18_00930, BWR18_05370.
* L-Methionine => S-Adenosyl-L-methionine. Orthophosphate + Diphosphate + S-Adenosyl-L-methionine <=> ATP + L-Methionine + H2O (R00177, EC 2.5.1.6). Catalysed by S-adenosylmethionine synthetase: BWR18_03465.
* Nicotinamide => Nicotinate. Nicotinamide + H2O <=> Nicotinate + Ammonia (R01268, EC 3.5.1.19). Catalysed by nicotinamidase/pyrazinamidase: BWR18_17675.
* Nicotinate => Nicotinate D-ribonucleotide. Nicotinate D-ribonucleotide + Diphosphate + ADP + Orthophosphate <=> Nicotinate + 5-Phospho-alpha-D-ribose 1-diphosphate + ATP + H2O + H+ (R01724, EC 6.3.4.21). Catalysed by nicotinate phosphoribosyltransferase: BWR18_17680.
* Cob(I)alamin => Cobamide coenzyme. ATP + Cob(I)alamin <=> Triphosphate + Cobamide coenzyme (R01492, EC 2.5.1.17). Catalysed by cob(I)alamin adenosyltransferase: BWR18_13500; cob(I)alamin adenosyltransferase: BWR18_10930.
* 3-(4-Hydroxyphenyl)pyruvate => Homogentisate. 3-(4-Hydroxyphenyl)pyruvate + Oxygen <=> Homogentisate + CO2 (R02521, EC 1.13.11.27). Catalysed by 4-hydroxyphenylpyruvate dioxygenase: BWR18_09455.
* L-Cysteine => [Enzyme]-S-sulfanylcysteine. [Enzyme]-cysteine + L-Cysteine <=> [Enzyme]-S-sulfanylcysteine + L-Alanine (R07460, EC 2.8.1.7). Catalysed by cysteine desulfurase: BWR18_07445.
* Reduced FMN => Dimethylbenzimidazole. Reduced FMN + Oxygen <=> Dimethylbenzimidazole + D-Erythrose 4-phosphate + H2O (R09083, EC 1.13.11.79). Catalysed by 5,6-dimethylbenzimidazole synthase: BWR18_13980.
* THF-polyglutamate <=> THF-polyglutamate. ATP + THF-polyglutamate(n) + L-Glutamate <=> ADP + Orthophosphate + THF-polyglutamate(n+1) (R04241, EC 6.3.2.17). Catalysed by dihydrofolate synthase / folylpolyglutamate synthase: BWR18_17070.

Other genes on the map:
* BWR18_13665: 2-amino-4-hydroxy-6-hydroxymethyldihydropteridine diphosphokinase [K00950; EC 2.7.6.3]

Name of this pathway: Biosynthesis of cofactors - Tateyamaria omphalii
KEGG pathway tom01240

Modules complete in this genome:
* Adenine ribonucleotide biosynthesis, IMP => ADP,ATP (M00049)
* C1-unit interconversion, prokaryotes (M00140)
* Glutathione biosynthesis, glutamate => glutathione (M00118)
* Coenzyme A biosynthesis, pantothenate => CoA (M00120)
* Cobalamin biosynthesis, cobyrinate a,c-diamide => cobalamin (M00122)
* Lipoic acid biosynthesis, plants and bacteria, octanoyl-ACP => dihydrolipoyl-E2/H (M00881)
* Molybdenum cofactor biosynthesis, GTP => molybdenum cofactor (M00880)
* Cobalamin biosynthesis, aerobic, uroporphyrinogen III => precorrin 2 => cobyrinate a,c-diamide (M00925)
